One subsystem of Lactobacillus backii strain TMW 1.2002 (Tjmoutinho/Lactobacillus), a genome-scale metabolic model of Loigolactobacillus backii: 3 reactions and 1 gene.
The model file names no subsystems; reactions are grouped by the subsystem or pathway that their identifiers have in BiGG, VMH, KEGG or MetaCyc, so a group may be only a fragment of its pathway.

- H2O + GTP → Formate + H+ + 7,8-Dihydroneopterin 3'-triphosphate in the cytosol. GTP 7,8-8,9-dihydrolase (EC 3.5.4.16), encoded by 375175_._23_._peg_._1957.
- 1-4-Dihydroxy-2-naphthoate + Farnesylfarnesylgeraniol → CO2 + PPi + 2-Demethylmenaquinol 8 in the cytosol. 1,4-dihydroxy-2-naphthoate octaprenyltransferase (EC 2.5.1.74), no gene assigned.
- S-Adenosyl-L-methionine + 2-Demethylmenaquinol 8 → S-Adenosyl-homocysteine + H+ + Menaquinol 8 in the cytosol. S-adenosylmethione:2-demthylmenaquinole methyltransferase (menaquinone 8) (EC 2.1.1.163), no gene assigned.

Subsystem: superpathway of chorismate metabolism